phenylethylamine degradation I in an organism or community that the file does not name
Subsystem of 370_genome (pavan-kumar-s/community_modelling), a genome-scale metabolic model of an organism or community that the file does not name. It holds 4 reactions and 1 gene.

- H2O + O2 + Tyramine -> NH3 + H2O2 + 4-Hydroxyphenylacetaldehyde in the cytosol. Tyramine:oxygen oxidoreductase(deaminating)(flavin-containing) (EC 1.4.3.4, 1.4.3.9), encoded by NODE_2_583534_582386.
- H2O + O2 + Aminoacetone -> NH3 + H2O2 + 2-Oxopropanal in the cytosol. Aminoacetone:oxygen oxidoreductase(deaminating)(flavin-containing) (EC 1.4.3.4, 1.4.3.9), encoded by NODE_2_583534_582386.
- H2O + O2 + Phenethylamine -> NH3 + H2O2 + alpha-Tolualdehyde in the cytosol. Phenethylamine:oxygen oxidoreductase (deaminating) (EC 1.4.3.4, 1.4.3.9), encoded by NODE_2_583534_582386.
- H2O + O2 + Dopamine -> NH3 + H2O2 + Protocatechuatealdehyde in the cytosol. 4-(2-Aminoethyl)-1,2-benzenediol:oxygen oxidoreductase(deaminating)(flavin-containing) (EC 1.4.3.4, 1.4.3.9), encoded by NODE_2_583534_582386.